A KEGG organism pathway
Organism: Haemophilus ducreyi (Prokaryotes > Bacteria > other Gammaproteobacteria > Haemophilus)
The steps and any description are KEGG's general ones. This genome's genes are matched to them by orthology.

[Reaction sequence 1]
1. Malonyl-[acyl-carrier protein] => Malonyl-[acp] methyl ester. S-Adenosyl-L-methionine + Malonyl-[acyl-carrier protein] <=> S-Adenosyl-L-homocysteine + Malonyl-[acp] methyl ester (R09543, EC 2.1.1.197). Catalysed by malonyl-CoA O-methyltransferase: bioC (HD_1681).
2. Malonyl-[acp] methyl ester => 3-Ketoglutaryl-[acp] methyl ester. Malonyl-[acp] methyl ester + Malonyl-[acyl-carrier protein] <=> 3-Ketoglutaryl-[acp] methyl ester + CO2 + Acyl-carrier protein (R10115, EC 2.3.1.41). Catalysed by 3-oxoacyl-[acyl-carrier-protein] synthase I: fabB (HD_0612).
3. 3-Ketoglutaryl-[acp] methyl ester => 3-Hydroxyglutaryl-[acp] methyl ester. 3-Ketoglutaryl-[acp] methyl ester + NADPH + H+ <=> 3-Hydroxyglutaryl-[acp] methyl ester + NADP+ (R10116, EC 1.1.1.100). Catalysed by 3-oxoacyl-[acyl-carrier protein] reductase: fabG (HD_0708).
4. 3-Hydroxyglutaryl-[acp] methyl ester => Enoylglutaryl-[acp] methyl ester. 3-Hydroxyglutaryl-[acp] methyl ester <=> Enoylglutaryl-[acp] methyl ester + H2O (R10117, EC 4.2.1.59). Catalysed by 3-hydroxyacyl-[acyl-carrier-protein] dehydratase: fabZ (HD_1188).
5. Enoylglutaryl-[acp] methyl ester => Glutaryl-[acp] methyl ester. Enoylglutaryl-[acp] methyl ester + NADPH + H+ <=> Glutaryl-[acp] methyl ester + NADP+ (R10118, EC 1.3.1.10). Catalysed by enoyl-[acyl-carrier protein] reductase I: fabI (HD_1266).
6. Glutaryl-[acp] methyl ester => 3-Ketopimeloyl-[acp] methyl ester. Glutaryl-[acp] methyl ester + Malonyl-[acyl-carrier protein] <=> 3-Ketopimeloyl-[acp] methyl ester + CO2 + Acyl-carrier protein (R10119, EC 2.3.1.41). Catalysed by 3-oxoacyl-[acyl-carrier-protein] synthase I: fabB.
7. 3-Ketopimeloyl-[acp] methyl ester => 3-Hydroxypimeloyl-[acp] methyl ester. 3-Ketopimeloyl-[acp] methyl ester + NADPH + H+ <=> 3-Hydroxypimeloyl-[acp] methyl ester + NADP+ (R10120, EC 1.1.1.100). Catalysed by 3-oxoacyl-[acyl-carrier protein] reductase: fabG.
8. 3-Hydroxypimeloyl-[acp] methyl ester => Enoylpimeloyl-[acp] methyl ester. 3-Hydroxypimeloyl-[acp] methyl ester <=> Enoylpimeloyl-[acp] methyl ester + H2O (R10121, EC 4.2.1.59). Catalysed by 3-hydroxyacyl-[acyl-carrier-protein] dehydratase: fabZ.
9. Enoylpimeloyl-[acp] methyl ester => Pimeloyl-[acyl-carrier protein] methyl ester. Enoylpimeloyl-[acp] methyl ester + NADPH + H+ <=> Pimeloyl-[acyl-carrier protein] methyl ester + NADP+ (R10122, EC 1.3.1.10). Catalysed by enoyl-[acyl-carrier protein] reductase I: fabI.
10. Pimeloyl-[acyl-carrier protein] methyl ester => Pimeloyl-[acyl-carrier protein]. Pimeloyl-[acyl-carrier protein] methyl ester + H2O <=> Pimeloyl-[acyl-carrier protein] + Methanol (R09725, EC 3.1.1.85). Catalysed by pimeloyl-[acyl-carrier protein] methyl ester esterase: HD_1682.

[Reaction sequence 2]
1. Chorismate <=> Isochorismate (R01717, EC 5.4.4.2). Catalysed by menaquinone-specific isochorismate synthase: menF (HD_0621).
2. Isochorismate => 2-Succinyl-5-enolpyruvyl-6-hydroxy-3-cyclohexene-1-carboxylate. Isochorismate + 2-Oxoglutarate <=> 2-Succinyl-5-enolpyruvyl-6-hydroxy-3-cyclohexene-1-carboxylate + CO2 (R08165, EC 2.2.1.9). Catalysed by 2-succinyl-5-enolpyruvyl-6-hydroxy-3-cyclohexene-1-carboxylate synthase: menD (HD_1853).
3. 2-Succinyl-5-enolpyruvyl-6-hydroxy-3-cyclohexene-1-carboxylate => (1R,6R)-6-Hydroxy-2-succinylcyclohexa-2,4-diene-1-carboxylate. 2-Succinyl-5-enolpyruvyl-6-hydroxy-3-cyclohexene-1-carboxylate <=> (1R,6R)-6-Hydroxy-2-succinylcyclohexa-2,4-diene-1-carboxylate + Pyruvate (R08166, EC 4.2.99.20). Catalysed by 2-succinyl-6-hydroxy-2,4-cyclohexadiene-1-carboxylate synthase: HD_1854.
4. (1R,6R)-6-Hydroxy-2-succinylcyclohexa-2,4-diene-1-carboxylate => 2-Succinylbenzoate. 2-Succinylbenzoate + H2O <=> (1R,6R)-6-Hydroxy-2-succinylcyclohexa-2,4-diene-1-carboxylate (R04031, EC 4.2.1.113). Catalysed by o-succinylbenzoate synthase: menC (HD_1055).
5. 2-Succinylbenzoate => 2-Succinylbenzoyl-CoA. ATP + 2-Succinylbenzoate + CoA <=> AMP + Diphosphate + 2-Succinylbenzoyl-CoA (R04030, EC 6.2.1.26). Catalysed by o-succinylbenzoate---CoA ligase: menE (HD_1271).
6. 2-Succinylbenzoyl-CoA => 1,4-Dihydroxy-2-naphthoyl-CoA. 2-Succinylbenzoyl-CoA <=> 1,4-Dihydroxy-2-naphthoyl-CoA + H2O (R07263, EC 4.1.3.36). Catalysed by naphthoate synthase: menB (HD_1925).
7. 1,4-Dihydroxy-2-naphthoyl-CoA => 1,4-Dihydroxy-2-naphthoate. 1,4-Dihydroxy-2-naphthoyl-CoA + H2O <=> 1,4-Dihydroxy-2-naphthoate + CoA (R07262, EC 3.1.2.28). Catalysed by 1,4-dihydroxy-2-naphthoyl-CoA hydrolase: HD_0042.
8. 1,4-Dihydroxy-2-naphthoate + all-trans-Polyprenyl diphosphate => Demethylmenaquinol. all-trans-Polyprenyl diphosphate + 1,4-Dihydroxy-2-naphthoate <=> Demethylmenaquinol + Diphosphate + CO2 (R10757, EC 2.5.1.74). Catalysed by 1,4-dihydroxy-2-naphthoate polyprenyltransferase: menA (HD_0683).
9. Demethylmenaquinol => Menaquinol. Demethylmenaquinol + S-Adenosyl-L-methionine <=> Menaquinol + S-Adenosyl-L-homocysteine (R09736, EC 2.1.1.163). Catalysed by demethylmenaquinone methyltransferase / 2-methoxy-6-polyprenyl-1,4-benzoquinol methylase: ubiE (HD_0719).

[Reaction sequence 3 (genes listed for only part of it)]
1. GTP => Formamidopyrimidine nucleoside triphosphate. GTP + H2O <=> Formamidopyrimidine nucleoside triphosphate (R00428, EC 3.5.4.16). Catalysed by GTP cyclohydrolase IA: folE (HD_1103).
2. Formamidopyrimidine nucleoside triphosphate => 2,5-Diaminopyrimidine nucleoside triphosphate. Formamidopyrimidine nucleoside triphosphate + H2O <=> 2,5-Diaminopyrimidine nucleoside triphosphate + Formate (R05046, EC 3.5.4.16). Catalysed by GTP cyclohydrolase IA: folE.
3. 2,5-Diaminopyrimidine nucleoside triphosphate <=> 2,5-Diamino-6-(5'-triphosphoryl-3',4'-trihydroxy-2'-oxopentyl)-amino-4-oxopyrimidine (R05048, EC 3.5.4.16). Catalysed by GTP cyclohydrolase IA: folE.
4. 2,5-Diamino-6-(5'-triphosphoryl-3',4'-trihydroxy-2'-oxopentyl)-amino-4-oxopyrimidine => 7,8-Dihydroneopterin 3'-triphosphate. 7,8-Dihydroneopterin 3'-triphosphate + H2O <=> 2,5-Diamino-6-(5'-triphosphoryl-3',4'-trihydroxy-2'-oxopentyl)-amino-4-oxopyrimidine (R04639, EC 3.5.4.16). Catalysed by GTP cyclohydrolase IA: folE.
5. 7,8-Dihydroneopterin 3'-triphosphate => Dihydroneopterin phosphate. 7,8-Dihydroneopterin 3'-triphosphate + H2O <=> Dihydroneopterin phosphate + Diphosphate (R04638, EC 3.6.1.67). Catalysed by dihydroneopterin triphosphate diphosphatase: ntpA (HD_0598).
6. Dihydroneopterin phosphate => 7,8-Dihydroneopterin. Reaction R04621. No gene is listed for this step.
7. 7,8-Dihydroneopterin => 6-(Hydroxymethyl)-7,8-dihydropterin. 7,8-Dihydroneopterin <=> Glycolaldehyde + 6-(Hydroxymethyl)-7,8-dihydropterin (R03504, EC 4.1.2.25). Catalysed by 7,8-dihydroneopterin aldolase/epimerase/oxygenase: folB (HD_0978).
8. 6-(Hydroxymethyl)-7,8-dihydropterin => 6-Hydroxymethyl-7,8-dihydropterin diphosphate. ATP + 6-(Hydroxymethyl)-7,8-dihydropterin <=> AMP + 6-Hydroxymethyl-7,8-dihydropterin diphosphate (R03503, EC 2.7.6.3). Catalysed by 2-amino-4-hydroxy-6-hydroxymethyldihydropteridine diphosphokinase: folK (HD_0605).
9. From the product of step 7: 6-(Hydroxymethyl)-7,8-dihydropterin => Dihydropteroate. 6-(Hydroxymethyl)-7,8-dihydropterin + 4-Aminobenzoate <=> Dihydropteroate + H2O (R03066, EC 2.5.1.15). Catalysed by dihydropteroate synthase: folP (HD_0644).
10. From the product of step 8: 6-Hydroxymethyl-7,8-dihydropterin diphosphate => Dihydropteroate. 6-Hydroxymethyl-7,8-dihydropterin diphosphate + 4-Aminobenzoate <=> Diphosphate + Dihydropteroate (R03067, EC 2.5.1.15). Catalysed by dihydropteroate synthase: folP.
11. Dihydropteroate => Dihydrofolate. ATP + Dihydropteroate + L-Glutamate <=> ADP + Orthophosphate + Dihydrofolate (R02237, EC 6.3.2.12, 6.3.2.17). Catalysed by dihydrofolate synthase / folylpolyglutamate synthase: folC (HD_1465).
12. Dihydrofolate <=> Tetrahydrofolate. Tetrahydrofolate + NAD+ <=> Dihydrofolate + NADH + H+ (R00936, EC 1.5.1.3). Catalysed by dihydrofolate reductase: folA (HD_1118). Alternatively: Tetrahydrofolate + NADP+ <=> Dihydrofolate + NADPH + H+ (R00939, EC 1.5.1.3). Catalysed by dihydrofolate reductase: folA.

[Reaction sequence 4]
1. UMP <=> UDP. ATP + UMP <=> ADP + UDP (R00158, EC 2.7.4.22). Catalysed by uridylate kinase: pyrH (HD_1597).
2. UDP <=> UTP. ATP + UDP <=> ADP + UTP (R00156, EC 2.7.4.6). Catalysed by nucleoside-diphosphate kinase: ndk (HD_1053).
3. UTP => CTP. ATP + UTP + Ammonia <=> ADP + Orthophosphate + CTP (R00571, EC 6.3.4.2). Catalysed by CTP synthase: pyrG (HD_0373). Alternatively: ATP + UTP + L-Glutamine + H2O <=> ADP + Orthophosphate + CTP + L-Glutamate (R00573, EC 6.3.4.2). Catalysed by CTP synthase: pyrG.
4. CTP <=> CDP. ATP + CDP <=> ADP + CTP (R00570, EC 2.7.4.6). Catalysed by nucleoside-diphosphate kinase: ndk.

[Reaction sequence 5]
1. Pantothenate => D-4'-Phosphopantothenate. ATP + Pantothenate <=> ADP + D-4'-Phosphopantothenate (R03018, EC 2.7.1.33). Catalysed by type I pantothenate kinase: coaA (HD_0056).
2. D-4'-Phosphopantothenate => (R)-4'-Phosphopantothenoyl-L-cysteine. CTP + D-4'-Phosphopantothenate + L-Cysteine <=> CMP + Diphosphate + (R)-4'-Phosphopantothenoyl-L-cysteine (R04231, EC 6.3.2.5). Catalysed by phosphopantothenoylcysteine decarboxylase / phosphopantothenate---cysteine ligase: dfp (HD_0733).
3. (R)-4'-Phosphopantothenoyl-L-cysteine => Pantetheine 4'-phosphate. (R)-4'-Phosphopantothenoyl-L-cysteine <=> Pantetheine 4'-phosphate + CO2 (R03269, EC 4.1.1.36). Catalysed by phosphopantothenoylcysteine decarboxylase / phosphopantothenate---cysteine ligase: dfp.
4. Pantetheine 4'-phosphate => Dephospho-CoA. ATP + Pantetheine 4'-phosphate <=> Diphosphate + Dephospho-CoA (R03035, EC 2.7.7.3). Catalysed by pantetheine-phosphate adenylyltransferase: coaD (HD_0453).
5. Dephospho-CoA => CoA. ATP + Dephospho-CoA <=> ADP + CoA (R00130, EC 2.7.1.24). Catalysed by dephospho-CoA kinase: coaE (HD_1127).

[Reaction sequence 6]
1. Pimeloyl-[acyl-carrier protein] => 8-Amino-7-oxononanoate. Pimeloyl-[acyl-carrier protein] + L-Alanine <=> 8-Amino-7-oxononanoate + Acyl-carrier protein + CO2 (R10124, EC 2.3.1.47). Catalysed by 8-amino-7-oxononanoate synthase: bioF (HD_1684).
2. New starting compound: Pimeloyl-CoA => 8-Amino-7-oxononanoate. Pimeloyl-CoA + L-Alanine <=> 8-Amino-7-oxononanoate + CoA + CO2 (R03210, EC 2.3.1.47). Catalysed by 8-amino-7-oxononanoate synthase: bioF.
3. 8-Amino-7-oxononanoate => 7,8-Diaminononanoate. S-Adenosyl-L-methionine + 8-Amino-7-oxononanoate <=> S-Adenosyl-4-methylthio-2-oxobutanoate + 7,8-Diaminononanoate (R03231, EC 2.6.1.62). Catalysed by adenosylmethionine---8-amino-7-oxononanoate aminotransferase: bioA (HD_1685).
4. 7,8-Diaminononanoate => Dethiobiotin. ATP + 7,8-Diaminononanoate + CO2 <=> ADP + Orthophosphate + Dethiobiotin (R03182, EC 6.3.3.3). Catalysed by dethiobiotin synthetase: bioD1 (HD_1480), bioD2 (HD_1680).
5. Dethiobiotin => Biotin. Dethiobiotin + Sulfur donor + 2 S-Adenosyl-L-methionine + 2 e- + 2 H+ <=> Biotin + 2 L-Methionine + 2 5'-Deoxyadenosine (R01078, EC 2.8.1.6). Catalysed by biotin synthase: bioB (HD_1007).

[Reaction sequence 7]
1. GTP => (8S)-3',8-Cyclo-7,8-dihydroguanosine 5'-triphosphate. GTP + S-Adenosyl-L-methionine + Reduced acceptor <=> (8S)-3',8-Cyclo-7,8-dihydroguanosine 5'-triphosphate + 5'-Deoxyadenosine + L-Methionine + Acceptor (R09394, EC 4.1.99.22). Catalysed by GTP 3',8-cyclase: moaA (HD_1392).
2. (8S)-3',8-Cyclo-7,8-dihydroguanosine 5'-triphosphate => Precursor Z. (8S)-3',8-Cyclo-7,8-dihydroguanosine 5'-triphosphate + H2O <=> Precursor Z + Diphosphate (R11372, EC 4.6.1.17). Catalysed by cyclic pyranopterin monophosphate synthase: moaC (HD_1391).
3. Precursor Z => Molybdopterin. Precursor Z + 2 Thiocarboxy-[sulfur-carrier protein] <=> Molybdopterin + 2 Sulfur-carrier protein (R09395, EC 2.8.1.12). Catalysed by molybdopterin synthase catalytic subunit: moaE (HD_1389).
4. Molybdopterin => Adenylated molybdopterin. ATP + Molybdopterin <=> Diphosphate + Adenylated molybdopterin (R09726, EC 2.7.7.75). Catalysed by molybdopterin adenylyltransferase: mog (HD_0061).
5. Adenylated molybdopterin => Molybdoenzyme molybdenum cofactor. Adenylated molybdopterin + Molybdate <=> Molybdoenzyme molybdenum cofactor + AMP + H2O (R09735, EC 2.10.1.1). Catalysed by molybdopterin molybdotransferase: moeA (HD_1767).

[Reaction sequence 8]
1. IMP => N6-(1,2-Dicarboxyethyl)-AMP. GTP + IMP + L-Aspartate <=> GDP + Orthophosphate + N6-(1,2-Dicarboxyethyl)-AMP (R01135, EC 6.3.4.4). Catalysed by adenylosuccinate synthase: purA (HD_1807).
2. N6-(1,2-Dicarboxyethyl)-AMP => AMP. N6-(1,2-Dicarboxyethyl)-AMP <=> Fumarate + AMP (R01083, EC 4.3.2.2). Catalysed by adenylosuccinate lyase: purB (HD_1649).
3. AMP => ADP. ATP + AMP <=> 2 ADP (R00127, EC 2.7.4.3). Catalysed by adenylate kinase: adk (HD_0826).
4. ADP => ATP. ATP + NDP <=> ADP + Nucleoside triphosphate (R00331, EC 2.7.4.6). Catalysed by nucleoside-diphosphate kinase: ndk.

[Reaction sequence 9]
1. Octanoyl-[acp] => [Lipoyl-carrier protein E2]-N6-octanoyl-L-lysine. Octanoyl-[acp] + Lipoyl-carrier protein E2 <=> [Lipoyl-carrier protein E2]-N6-octanoyl-L-lysine + Acyl-carrier protein (R12427, EC 2.3.1.181). Catalysed by lipoyl(octanoyl) transferase: lipB (HD_2013).
2. [Lipoyl-carrier protein E2]-N6-octanoyl-L-lysine => Enzyme N6-(dihydrolipoyl)lysine. [Lipoyl-carrier protein E2]-N6-octanoyl-L-lysine + [Fe-S] cluster scaffold protein carrying a [4Fe-4S]2+ cluster + 2 S-Adenosyl-L-methionine + 2 Reduced [2Fe-2S] ferredoxin + 8 H+ <=> Enzyme N6-(dihydrolipoyl)lysine + [Fe-S] cluster scaffold protein + 2 Hydrogen sulfide + 4 Fe2+ + 2 L-Methionine + 2 5'-Deoxyadenosine + 2 Oxidized [2Fe-2S] ferredoxin (R12423, EC 2.8.1.8). Catalysed by lipoyl synthase: lipA (HD_2012).
3. From the substrate of step 1: Octanoyl-[acp] => [Glycine cleavage system H]-N6-octanoyl-L-lysine. Octanoyl-[acp] + Glycine cleavage system H <=> [Glycine cleavage system H]-N6-octanoyl-L-lysine + Acyl-carrier protein (R12428, EC 2.3.1.181). Catalysed by lipoyl(octanoyl) transferase: lipB.
4. [Glycine cleavage system H]-N6-octanoyl-L-lysine => Dihydrolipoylprotein. [Glycine cleavage system H]-N6-octanoyl-L-lysine + [Fe-S] cluster scaffold protein carrying a [4Fe-4S]2+ cluster + 2 S-Adenosyl-L-methionine + 2 Reduced [2Fe-2S] ferredoxin + 8 H+ <=> Dihydrolipoylprotein + [Fe-S] cluster scaffold protein + 2 Hydrogen sulfide + 4 Fe2+ + 2 L-Methionine + 2 5'-Deoxyadenosine + 2 Oxidized [2Fe-2S] ferredoxin (R12424, EC 2.8.1.8). Catalysed by lipoyl synthase: lipA.

[Reaction sequence 10 (genes listed for only part of it)]
1. GTP => 2,5-Diamino-6-(5-phospho-D-ribosylamino)pyrimidin-4(3H)-one. GTP + 4 H2O <=> Formate + 2,5-Diamino-6-(5-phospho-D-ribosylamino)pyrimidin-4(3H)-one + 2 Orthophosphate (R00425, EC 3.5.4.25). Catalysed by 3,4-dihydroxy 2-butanone 4-phosphate synthase / GTP cyclohydrolase II: ribAB (HD_1163).
2. 2,5-Diamino-6-(5-phospho-D-ribosylamino)pyrimidin-4(3H)-one => 5-Amino-6-(5'-phosphoribosylamino)uracil. 2,5-Diamino-6-(5-phospho-D-ribosylamino)pyrimidin-4(3H)-one + H2O <=> 5-Amino-6-(5'-phosphoribosylamino)uracil + Ammonia (R03459, EC 3.5.4.26). Catalysed by diaminohydroxyphosphoribosylaminopyrimidine deaminase / 5-amino-6-(5-phosphoribosylamino)uracil reductase: ribD (HD_1161).
3. 5-Amino-6-(5'-phosphoribosylamino)uracil => 5-Amino-6-(5'-phospho-D-ribitylamino)uracil. 5-Amino-6-(5'-phospho-D-ribitylamino)uracil + NADP+ <=> 5-Amino-6-(5'-phosphoribosylamino)uracil + NADPH + H+ (R03458, EC 1.1.1.193). Catalysed by diaminohydroxyphosphoribosylaminopyrimidine deaminase / 5-amino-6-(5-phosphoribosylamino)uracil reductase: ribD.
4. 5-Amino-6-(5'-phospho-D-ribitylamino)uracil => 5-Amino-6-(1-D-ribitylamino)uracil. Reaction R07280. No gene is listed for this step.
5. New starting compound: D-Ribulose 5-phosphate => L-3,4-Dihydroxybutan-2-one 4-phosphate. D-Ribulose 5-phosphate <=> L-3,4-Dihydroxybutan-2-one 4-phosphate + Formate (R07281, EC 4.1.99.12). Catalysed by 3,4-dihydroxy 2-butanone 4-phosphate synthase / GTP cyclohydrolase II: ribAB.
6. 5-Amino-6-(1-D-ribitylamino)uracil + L-3,4-Dihydroxybutan-2-one 4-phosphate => 6,7-Dimethyl-8-(D-ribityl)lumazine. 5-Amino-6-(1-D-ribitylamino)uracil + L-3,4-Dihydroxybutan-2-one 4-phosphate <=> 6,7-Dimethyl-8-(D-ribityl)lumazine + 2 H2O + Orthophosphate (R04457, EC 2.5.1.78). Catalysed by 6,7-dimethyl-8-ribityllumazine synthase: ribH (HD_1165).
7. 6,7-Dimethyl-8-(D-ribityl)lumazine => Riboflavin. 2 6,7-Dimethyl-8-(D-ribityl)lumazine <=> Riboflavin + 5-Amino-6-(1-D-ribitylamino)uracil (R00066, EC 2.5.1.9). Catalysed by riboflavin synthase: ribE (HD_1162).
8. Riboflavin => FMN. ATP + Riboflavin <=> ADP + FMN (R00549, EC 2.7.1.26). Catalysed by riboflavin kinase / FMN adenylyltransferase: ribF (HD_0273).
9. FMN => FAD. ATP + FMN <=> Diphosphate + FAD (R00161, EC 2.7.7.2). Catalysed by riboflavin kinase / FMN adenylyltransferase: ribF.

[Reaction sequence 11 (genes listed for only part of it)]
1. Chorismate <=> 4-Hydroxybenzoate. Reaction R01302. No gene is listed for this step.
2. 4-Hydroxybenzoate + all-trans-Polyprenyl diphosphate => 4-Hydroxy-3-polyprenylbenzoate. all-trans-Polyprenyl diphosphate + 4-Hydroxybenzoate <=> 4-Hydroxy-3-polyprenylbenzoate + Diphosphate (R05000, EC 2.5.1.39). Catalysed by 4-hydroxybenzoate polyprenyltransferase: ubiA (HD_1647).
3. 4-Hydroxy-3-polyprenylbenzoate => 2-Polyprenylphenol. 2-Polyprenylphenol + CO2 <=> 4-Hydroxy-3-polyprenylbenzoate (R04985, EC 4.1.1.98). Catalysed by 4-hydroxy-3-polyprenylbenzoate decarboxylase: ubiD (HD_0197); flavin prenyltransferase: ubiX (HD_1360).
4. 2-Polyprenylphenol => 2-Polyprenyl-6-hydroxyphenol. 2-Polyprenylphenol + NADPH + H+ + Oxygen <=> 2-Polyprenyl-6-hydroxyphenol + NADP+ + H2O (R08768, EC 1.14.13.240). Catalysed by 2-polyprenylphenol 6-hydroxylase: visC (HD_0582).
5. 2-Polyprenyl-6-hydroxyphenol => 2-Polyprenyl-6-methoxyphenol. 2-Polyprenyl-6-hydroxyphenol + S-Adenosyl-L-methionine <=> 2-Polyprenyl-6-methoxyphenol + S-Adenosyl-L-homocysteine (R08769, EC 2.1.1.222). Catalysed by 2-polyprenyl-6-hydroxyphenyl methylase / 3-demethylubiquinone-9 3-methyltransferase: ubiG (HD_1750).
6. 2-Polyprenyl-6-methoxyphenol => 2-Methoxy-6-all-trans-polyprenyl-1,4-benzoquinol. Reaction R12658. No gene is listed for this step.
7. 2-Methoxy-6-all-trans-polyprenyl-1,4-benzoquinol => 5-Methoxy-2-methyl-3-(all-trans-polyprenyl)benzene-1,4-diol. S-Adenosyl-L-methionine + 2-Methoxy-6-all-trans-polyprenyl-1,4-benzoquinol <=> S-Adenosyl-L-homocysteine + 5-Methoxy-2-methyl-3-(all-trans-polyprenyl)benzene-1,4-diol (R09737, EC 2.1.1.201). Catalysed by demethylmenaquinone methyltransferase / 2-methoxy-6-polyprenyl-1,4-benzoquinol methylase: ubiE.
8. 5-Methoxy-2-methyl-3-(all-trans-polyprenyl)benzene-1,4-diol => 3-Demethylubiquinol. 5-Methoxy-2-methyl-3-(all-trans-polyprenyl)benzene-1,4-diol + Reduced acceptor + Oxygen <=> 3-Demethylubiquinol + Acceptor + H2O (R12067, EC 1.14.99.60). Catalysed by 3-demethoxyubiquinol 3-hydroxylase: ubiF (HD_1874).
9. 3-Demethylubiquinol => Ubiquinol. S-Adenosyl-L-methionine + 3-Demethylubiquinol <=> S-Adenosyl-L-homocysteine + Ubiquinol (R12657, EC 2.1.1.64). Catalysed by 2-polyprenyl-6-hydroxyphenyl methylase / 3-demethylubiquinone-9 3-methyltransferase: ubiG.

[Reaction sequence 12 (genes listed for only part of it)]
1. L-Glutamine => Carbamoyl phosphate. 2 ATP + L-Glutamine + HCO3- + H2O <=> 2 ADP + Orthophosphate + L-Glutamate + Carbamoyl phosphate (R00575, EC 6.3.5.5). Catalysed by carbamoyl-phosphate synthase large subunit: carB (HD_0233); carbamoyl-phosphate synthase small subunit: carA (HD_0235).
2. Carbamoyl phosphate => N-Carbamoyl-L-aspartate. Reaction R01397. No gene is listed for this step.
3. N-Carbamoyl-L-aspartate => (S)-Dihydroorotate. Reaction R01993. No gene is listed for this step.
4. (S)-Dihydroorotate => Orotate. (S)-Dihydroorotate + Quinone <=> Orotate + Hydroquinone (R01868, EC 1.3.5.2). Catalysed by dihydroorotate dehydrogenase: pyrD (HD_1626).
5. Orotate + 5-Phospho-alpha-D-ribose 1-diphosphate => Orotidine 5'-phosphate. Orotidine 5'-phosphate + Diphosphate <=> Orotate + 5-Phospho-alpha-D-ribose 1-diphosphate (R01870, EC 2.4.2.10). Catalysed by orotate phosphoribosyltransferase: pryE (HD_1759).
6. Orotidine 5'-phosphate => UMP. Orotidine 5'-phosphate <=> UMP + CO2 (R00965, EC 4.1.1.23). Catalysed by orotidine-5'-phosphate decarboxylase: pyrF (HD_1356).

[Reaction sequence 13 (genes listed for only part of it)]
1. Tetrahydrofolate => 5,10-Methylenetetrahydrofolate. Reaction R00945. No gene is listed for this step.
2. 5,10-Methylenetetrahydrofolate <=> 5,10-Methenyltetrahydrofolate. 5,10-Methylenetetrahydrofolate + NADP+ <=> 5,10-Methenyltetrahydrofolate + NADPH (R01220, EC 1.5.1.5). Catalysed by methylenetetrahydrofolate dehydrogenase (NADP+) / methenyltetrahydrofolate cyclohydrolase: folD (HD_1108).
3. 5,10-Methenyltetrahydrofolate <=> 10-Formyltetrahydrofolate. 5,10-Methenyltetrahydrofolate + H2O <=> 10-Formyltetrahydrofolate + H+ (R01655, EC 3.5.4.9). Catalysed by methylenetetrahydrofolate dehydrogenase (NADP+) / methenyltetrahydrofolate cyclohydrolase: folD.
4. 10-Formyltetrahydrofolate => Tetrahydrofolate. Tetrahydrofolate + Formate + ATP <=> ADP + Orthophosphate + 10-Formyltetrahydrofolate (R00943, EC 6.3.4.3). Catalysed by formate--tetrahydrofolate ligase: fhs (HD_1282).

[Further reactions]
  Uroporphyrinogen III => Precorrin 2. 2 S-Adenosyl-L-methionine + Uroporphyrinogen III <=> 2 S-Adenosyl-L-homocysteine + Precorrin 2 (R03194, EC 2.1.1.107). Catalysed by uroporphyrin-III C-methyltransferase: hemX (HD_1741).
  L-Glutamate => L-Glutamyl-tRNA(Glu). tRNA(Glu) + L-Glutamate + ATP <=> L-Glutamyl-tRNA(Glu) + Diphosphate + AMP (R05578, EC 6.1.1.17). Catalysed by glutamyl-tRNA synthetase: gltX (HD_0320).
  Hydroxymethylbilane => Uroporphyrinogen III. Hydroxymethylbilane <=> Uroporphyrinogen III + H2O (R03165, EC 4.2.1.75). Catalysed by uroporphyrinogen-III synthase: hemD (HD_1742).
  Adenylyl-[sulfur-carrier protein] => Thiocarboxy-[sulfur-carrier protein]. [Enzyme]-S-sulfanylcysteine + Adenylyl-[sulfur-carrier protein] + Reduced acceptor <=> AMP + Thiocarboxy-[sulfur-carrier protein] + [Enzyme]-cysteine + Acceptor (R07461, EC 2.8.1.4). Catalysed by tRNA uracil 4-sulfurtransferase: thiI (HD_1806).
  Thiamin monophosphate => Thiamin diphosphate. ATP + Thiamin monophosphate <=> ADP + Thiamin diphosphate (R00617, EC 2.7.4.16). Catalysed by thiamine-monophosphate kinase: thiL (HD_0436).
  D-Fructose 6-phosphate => D-Mannose 6-phosphate. D-Mannose 6-phosphate <=> D-Fructose 6-phosphate (R00772, EC 5.3.1.8). Catalysed by mannose-6-phosphate isomerase: manA (HD_0765).
  D-Glucose 1-phosphate => UDP-glucose. UTP + D-Glucose 1-phosphate <=> Diphosphate + UDP-glucose (R00289, EC 2.7.7.9). Catalysed by UTP--glucose-1-phosphate uridylyltransferase: galU (HD_1431).
  2-Oxo-3-hydroxy-4-phosphobutanoate <=> O-Phospho-4-hydroxy-L-threonine. O-Phospho-4-hydroxy-L-threonine + 2-Oxoglutarate <=> 2-Oxo-3-hydroxy-4-phosphobutanoate + L-Glutamate (R05085, EC 2.6.1.52). Catalysed by phosphoserine aminotransferase: serC (HD_1382).
  Pyridoxine phosphate => Pyridoxal phosphate. Pyridoxine phosphate + Oxygen <=> Hydrogen peroxide + Pyridoxal phosphate (R00278, EC 1.4.3.5). Catalysed by pyridoxamine 5'-phosphate oxidase: pdxH (HD_0214).
  8-Amino-7-(carboxyamino)nonanoate => Dethiobiotin. 8-Amino-7-(carboxyamino)nonanoate + ATP <=> Dethiobiotin + ADP + Orthophosphate (R12934, EC 6.3.3.3). Catalysed by dethiobiotin synthetase: bioD1, bioD2.
  D-Ribose 5-phosphate + D-Glyceraldehyde 3-phosphate + L-Glutamine => Pyridoxal phosphate. D-Ribose 5-phosphate + D-Glyceraldehyde 3-phosphate + L-Glutamine <=> Pyridoxal phosphate + L-Glutamate + 3 H2O + Orthophosphate (R10089, EC 4.3.3.6). Catalysed by pyridoxal 5'-phosphate synthase pdxS subunit: HD_1593; pyridoxal 5'-phosphate synthase pdxT subunit: HD_1592.
  Chorismate => 4-Amino-4-deoxychorismate. Chorismate + L-Glutamine <=> 4-Amino-4-deoxychorismate + L-Glutamate (R01716, EC 2.6.1.85). Catalysed by para-aminobenzoate synthetase component II: trpG (HD_0406); para-aminobenzoate synthetase component I: pabB (HD_0408).
  4-Amino-4-deoxychorismate => 4-Aminobenzoate. 4-Amino-4-deoxychorismate <=> 4-Aminobenzoate + Pyruvate (R05553, EC 4.1.3.38). Catalysed by 4-amino-4-deoxychorismate lyase: HD_0409.
  GTP => 7,8-Dihydroneopterin 3'-triphosphate. GTP + H2O <=> 7,8-Dihydroneopterin 3'-triphosphate + Formate (R00424, EC 3.5.4.16). Catalysed by GTP cyclohydrolase IA: folE.
  7,8-Dihydroneopterin 3'-triphosphate => 6-Pyruvoyltetrahydropterin. 7,8-Dihydroneopterin 3'-triphosphate <=> 6-Pyruvoyltetrahydropterin + Triphosphate (R04286, EC 4.2.3.12). Catalysed by 6-pyruvoyltetrahydropterin/6-carboxytetrahydropterin synthase: HD_0557.
  NAD+ => NADP+. ATP + NAD+ <=> ADP + NADP+ (R00104, EC 2.7.1.23). Catalysed by NAD+ kinase: pnnK (HD_1804).
  Dihydrofolate <=> Folate. Dihydrofolate + NAD+ <=> Folate + NADH + H+ (R02235, EC 1.5.1.3). Catalysed by dihydrofolate reductase: folA.
  Folate => Tetrahydrofolate. Tetrahydrofolate + 2 NAD+ <=> Folate + 2 NADH + 2 H+ (R00937, EC 1.5.1.3). Catalysed by dihydrofolate reductase: folA.
  Tetrahydrofolate <=> THF-L-glutamate. ATP + Tetrahydrofolate + L-Glutamate <=> ADP + Orthophosphate + THF-L-glutamate (R00942, EC 6.3.2.17). Catalysed by dihydrofolate synthase / folylpolyglutamate synthase: folC.
  Folate => Tetrahydrofolate. Tetrahydrofolate + 2 NADP+ <=> Folate + 2 NADPH + 2 H+ (R00940, EC 1.5.1.3). Catalysed by dihydrofolate reductase: folA.
  Dihydrofolate <=> Folate. Dihydrofolate + NADP+ <=> Folate + NADPH + H+ (R02236, EC 1.5.1.3). Catalysed by dihydrofolate reductase: folA.
  Enzyme N6-(dihydrolipoyl)lysine <=> Enzyme N6-(lipoyl)lysine. Enzyme N6-(dihydrolipoyl)lysine + NAD+ <=> Enzyme N6-(lipoyl)lysine + NADH + H+ (R07618, EC 1.8.1.4). Catalysed by dihydrolipoyl dehydrogenase: lpdA (HD_1623).
  L-Methionine => S-Adenosyl-L-methionine. Orthophosphate + Diphosphate + S-Adenosyl-L-methionine <=> ATP + L-Methionine + H2O (R00177, EC 2.5.1.6). Catalysed by S-adenosylmethionine synthetase: metK (HD_0569).
  L-Cysteine => [Enzyme]-S-sulfanylcysteine. [Enzyme]-cysteine + L-Cysteine <=> [Enzyme]-S-sulfanylcysteine + L-Alanine (R07460, EC 2.8.1.7). Catalysed by cysteine desulfurase: iscS (HD_1082).
  7,8-Dihydrobiopterin => Tetrahydrobiopterin. Tetrahydrobiopterin + NADP+ <=> 7,8-Dihydrobiopterin + NADPH + H+ (R11765, EC 1.5.1.3). Catalysed by dihydrofolate reductase: folA.
  THF-polyglutamate <=> THF-polyglutamate. ATP + THF-polyglutamate(n) + L-Glutamate <=> ADP + Orthophosphate + THF-polyglutamate(n+1) (R04241, EC 6.3.2.17). Catalysed by dihydrofolate synthase / folylpolyglutamate synthase: folC.

Name of this pathway: Biosynthesis of cofactors - Haemophilus ducreyi
KEGG pathway hdu01240
Class: Pathway map

[Modules complete in this genome]
  Tetrahydrofolate biosynthesis, GTP => THF (M00126)
  Adenine ribonucleotide biosynthesis, IMP => ADP,ATP (M00049)
  Pyrimidine ribonucleotide biosynthesis, UMP => UDP/UTP,CDP/CTP (M00052)
  Menaquinone biosynthesis, chorismate (+ polyprenyl-PP) => menaquinol (M00116)
  Coenzyme A biosynthesis, pantothenate => CoA (M00120)
  Biotin biosynthesis, pimeloyl-ACP/CoA => biotin (M00123)
  Pimeloyl-ACP biosynthesis, BioC-BioH pathway, malonyl-ACP => pimeloyl-ACP (M00572)
  Lipoic acid biosynthesis, plants and bacteria, octanoyl-ACP => dihydrolipoyl-E2/H (M00881)
  Molybdenum cofactor biosynthesis, GTP => molybdenum cofactor (M00880)
  Pyridoxal phosphate biosynthesis, R5P + glyceraldehyde-3P + glutamine => pyridoxal-P (M00916)
